One subsystem of Path2Models BMID000000141648, a genome-scale metabolic model of Corynebacterium ulcerans (strain BR-AD22): 31 reactions and 47 genes.
The model assigns no subsystems; reactions are grouped by the KEGG pathway of their KEGG reaction, so a group may be only a fragment of its pathway. Arrows are two-way because the pipeline did not curate directions.

- 2 H(+) + urea + H2O <=> CO(2) + 2 NH4(+) in the intracellular. Urea amidohydrolase (EC 3.5.1.5), encoded by CULC22_02151 or CULC22_02152 or CULC22_02153 or MetaCyc_GHG6_2194_MONOMER or MetaCyc_GHG6_2197_MONOMER or MetaCyc_GHG6_2198_MONOMER or MetaCyc_GHG6_2199_MONOMER or MetaCyc_GHG6_2200_MONOMER.
- 2 H(+) + carbamoyl phosphate(2-) + ADP <=> CO(2) + NH4(+) + ATP in the intracellular. ATP:carbamate phosphotransferase (EC 2.7.2.2), no gene assigned.
- H(+) + L-ornithinium(1+) <=> putrescine + CO(2) in the intracellular. L-ornithine carboxy-lyase (putrescine-forming) (EC 4.1.1.17), encoded by MetaCyc_GHG6_685_MONOMER.
- NH4(+) + hydrogen peroxide + 4-ammoniobutanal <=> putrescine + H2O + dioxygen in the intracellular. Putrescine:oxygen oxidoreductase (deaminating) (EC 1.4.3.10, 1.4.3.22, 1.4.3.6), encoded by MetaCyc_GHG6_2363_MONOMER.
- H2O + NADP(+) + L-glutamate <=> H(+) + NH4(+) + 2-oxoglutarate + NADPH in the intracellular. L-Glutamate:NADP+ oxidoreductase (deaminating) (EC 1.4.1.13, 1.4.1.2, 1.4.1.3, 1.4.1.4), encoded by CULC22_01459 or MetaCyc_GHG6_1492_MONOMER.
- H2O + NAD(+) + L-glutamate <=> H(+) + NADH(2-) + NH4(+) + 2-oxoglutarate in the intracellular. L-glutamate:NAD+ oxidoreductase (deaminating) (EC 1.4.1.2, 1.4.1.3, 1.4.1.4), encoded by CULC22_01459.
- 2-oxoglutarate + N(2)-acetyl-L-ornithine zwitterion <=> 2-acetamido-5-oxopentanoate + L-glutamate in the intracellular. N2-Acetyl-L-ornithine:2-oxoglutarate aminotransferase (EC 2.6.1.11), encoded by MetaCyc_GHG6_1045_MONOMER.
- H(+) + N-acetyl-L-gamma-glutamyl phosphate(3-) + NADPH <=> 2-acetamido-5-oxopentanoate + NADP(+) + phosphate in the intracellular. N-acetyl-L-glutamate-5-semialdehyde:NADP+ 5-oxidoreductase (phosphrylating) (EC 1.2.1.38), encoded by CULC22_01019 or MetaCyc_GHG6_1042_MONOMER.
- 2 H(+) + (S)-1-pyrroline-5-carboxylate + NADPH <=> L-proline + NADP(+) in the intracellular. L-Proline:NADP+ 5-oxidoreductase (EC 1.5.1.2), encoded by CULC22_00311 or MetaCyc_GHG6_321_MONOMER.
- H(+) + H(+) + NADPH + 1-pyrroline-3-hydroxy-5-carboxylate <=> NADP(+) + trans-4-hydroxy-L-proline zwitterion in the intracellular. trans-4-Hydroxy-L-proline:NADP+ 5-oxidoreductase (EC 1.5.1.12, 1.5.1.2), encoded by CULC22_00311.
- H(+) + H(+) + NADH(2-) + 1-pyrroline-3-hydroxy-5-carboxylate <=> NAD(+) + trans-4-hydroxy-L-proline zwitterion in the intracellular. trans-4-Hydroxy-L-proline:NAD+ 5-oxidoreductase (EC 1.5.1.12, 1.5.1.2), encoded by CULC22_00311.
- H(+) + FADH2 + 1-pyrroline-3-hydroxy-5-carboxylate <=> trans-4-hydroxy-L-proline zwitterion + FAD in the intracellular. trans-4-Hydroxy-L-proline:(acceptor) oxidoreductase (EC 1.5.-.-, 1.5.1.12, 1.5.99.8), encoded by CULC22_00311.
- H(+) + H(+) + NADH(2-) + (S)-1-pyrroline-5-carboxylate <=> L-proline + NAD(+) in the intracellular. L-Proline:NAD+ 5-oxidoreductase (EC 1.5.1.2, 1.5.99.8), encoded by CULC22_00311.
- 2 H(+) + NADH(2-) + 4-acetamidobutanoate <=> 4-acetamidobutanal + H2O + NAD(+) in the intracellular. N4-Acetylaminobutanal:NAD+ oxidoreductase (EC 1.2.1.3), encoded by MetaCyc_GHG6_2170_MONOMER.
- H2O + 4-ammoniobutanal + NAD(+) <=> 2 H(+) + NADH(2-) + 4-aminobutanoate in the intracellular. 4-aminobutanal:NAD+ 1-oxidoreductase (EC 1.2.1.-, 1.2.1.19, 1.2.1.3), encoded by MetaCyc_GHG6_2059_MONOMER.
- H2O + a peptide <=> L-proline + a peptide in the intracellular. R00135 (EC 3.4.11.5), encoded by CULC22_00752.
- L-ornithinium(1+) <=> L-proline + NH4(+) in the intracellular. L-ornithine ammonia-lyase (cyclizing; L-proline-forming) (EC 4.3.1.12), encoded by CULC22_00671 or CULC22_01748 or MetaCyc_GHG6_686_MONOMER or MetaCyc_GHG6_1784_MONOMER.
- H(+) + L-glutamine zwitterion + ADP + phosphate <=> NH4(+) + ATP + L-glutamate in the intracellular. L-Glutamate:ammonia ligase (ADP-forming) (EC 6.3.1.2), encoded by CULC22_01568 or CULC22_01583 or MetaCyc_GHG6_1601_MONOMER or MetaCyc_GHG6_1616_MONOMER.
- H(+) + CoA + N-acetyl-L-glutamate(2-) <=> acetyl-CoA(4-) + L-glutamate in the intracellular. acetyl-CoA:L-glutamate N-acetyltransferase (EC 2.1.4.1, 2.3.1.1), encoded by CULC22_01020 or MetaCyc_GHG6_1043_MONOMER.
- L-ornithinium(1+) + N-acetyl-L-glutamate(2-) <=> N(2)-acetyl-L-ornithine zwitterion + L-glutamate in the intracellular. N2-Acetyl-L-ornithine:L-glutamate N-acetyltransferase (EC 2.3.1.35), encoded by CULC22_01020 or MetaCyc_GHG6_1043_MONOMER.
- H2O + N(2)-acetyl-L-ornithine zwitterion <=> L-ornithinium(1+) + acetate in the intracellular. N2-Acetyl-L-ornithine amidohydrolase (EC 3.5.1.14, 3.5.1.16), encoded by CULC22_01020 or MetaCyc_GHG6_385_MONOMER.
- H(+) + L-citrulline zwitterion + phosphate <=> L-ornithinium(1+) + carbamoyl phosphate(2-) in the intracellular. Carbamoyl-phosphate:L-ornithine carbamoyltransferase (EC 2.1.3.3), encoded by CULC22_01023 or MetaCyc_GHG6_1046_MONOMER.
- ATP + L-glutamate <=> L-gamma-glutamyl phosphate(2-) + ADP in the intracellular. ATP:L-glutamate 5-phosphotransferase (EC 2.7.2.11), encoded by CULC22_01741 or MetaCyc_GHG6_1777_MONOMER.
- H(+) + L-gamma-glutamyl phosphate(2-) + NADPH <=> L-glutamic 5-semialdehyde zwitterion + NADP(+) + phosphate in the intracellular. L-glutamate-5-semialdehyde:NADP+ 5-oxidoreductase (phosphorylating) (EC 1.2.1.41), encoded by CULC22_01737 or MetaCyc_GHG6_1773_MONOMER.
- H(+) + H2O + (S)-1-pyrroline-5-carboxylate <=> L-glutamic 5-semialdehyde zwitterion in the intracellular. R03314, no gene assigned.
- H2O + L-glutamine zwitterion <=> NH4(+) + L-glutamate in the intracellular. L-Glutamine amidohydrolase (EC 1.4.1.13, 1.4.7.1, 3.5.1.2, 3.5.1.38, 4.3.3.6, 6.3.5.4, 6.3.5.5), encoded by CULC22_01568 or CULC22_01583 or MetaCyc_GHG6_1270_MONOMER or MetaCyc_GHG6_1271_MONOMER or MetaCyc_GHG6_1578_MONOMER.
- H(+) + AH2 + (S)-1-pyrroline-5-carboxylate <=> L-proline + an oxidized electron acceptor in the intracellular. L-proline:(acceptor) oxidoreductase (EC 1.5.99.8), encoded by CULC22_00311.
- L-argininium(1+) + fumarate(2-) <=> (N(omega)-L-arginino)succinate(1-) in the intracellular. 2-(Nomega-L-arginino)succinate arginine-lyase (fumarate-forming) (EC 4.3.2.1), encoded by CULC22_01026 or MetaCyc_GHG6_1049_MONOMER.
- H(+) + diphosphate(3-) + AMP + (N(omega)-L-arginino)succinate(1-) <=> L-citrulline zwitterion + ATP + L-aspartate(1-) in the intracellular. L-Citrulline:L-aspartate ligase (AMP-forming) (EC 6.3.4.5), encoded by CULC22_01025 or MetaCyc_GHG6_1048_MONOMER.
- ATP + N-acetyl-L-glutamate(2-) <=> N-acetyl-L-gamma-glutamyl phosphate(3-) + ADP in the intracellular. ATP:N-acetyl-L-glutamate 5-phosphotransferase (EC 2.7.2.8), encoded by CULC22_01021 or MetaCyc_GHG6_1044_MONOMER.
- pyruvate + glyoxylate <=> D-4-hydroxy-2-oxoglutarate in the intracellular. D-4-Hydroxy-2-oxoglutarate glyoxylate-lyase (EC 4.1.1.3, 4.1.2.14, 4.1.3.16), encoded by CULC22_00619.

Subsystem: Arginine and proline metabolism